One subsystem of 888817.3 (emmamglass/ProbioticsAndWomensHealth), a genome-scale metabolic model of Streptococcus sanguinis SK405: 4 reactions and 4 genes.
The model file names no subsystems; reactions are grouped by the subsystem or pathway that their identifiers have in BiGG, VMH, KEGG or MetaCyc, so a group may be only a fragment of its pathway.
Identifiers like ssa:SSA_0572 are KEGG genes, often of other species, which seem to stand in for this genome's matching genes.

- BDOH + NAD ⇌ ACTN + NADH + H+ in the cytosol. (R,R)-Butane-2,3-diol:NAD+ oxidoreductase (EC 1.1.1.4), encoded by ssa:SSA_0572.
- H+ + (2S)-2-hydroxy-2-methyl-3-oxobutanoate → CO2 + (-)-acetoin in the cytosol. (S)-2-Hydroxy-2-Methyl-3-Oxobutanoate Carboxy-Lyase (EC 4.1.1.5), encoded by ssa:SSA_0901.
- (-)-acetoin + NAD ⇌ DTYL + NADH + H+ in the cytosol. (R)-Acetoin:NAD+ oxidoreductase (EC 1.1.1.303), encoded by ssa:SSA_0572.
- Butanal + NAD + CoA ⇌ Butyryl-CoA + NADH + H+ in the cytosol. butanal dehydrogenase (EC 1.2.1.10, 1.2.1.57, 1.2.1.87), encoded by sip:N597_05105 or sgo:SGO_0113.

Subsystem: Butanoate metabolism